Pyrimidine metabolism - Chlamydia trachomatis D/SotonD6
KEGG pathway ctrt00240
Organism: Chlamydia trachomatis D/SotonD6 (Prokaryotes > Bacteria > Chlamydiota > Chlamydia)
Derived from the reference map by orthology, which does not show that the pathway is active here.
Class: Metabolism > Nucleotide metabolism

[Pyrimidine ribonucleotide biosynthesis, UMP => UDP/UTP,CDP/CTP (module M00052, complete in this genome)]
Step 1: UMP <=> UDP. ATP + UMP <=> ADP + UDP (R00158, EC 2.7.4.22). Catalysed by uridylate kinase: SOTOND6_00721.
Step 2: UDP <=> UTP. ATP + UDP <=> ADP + UTP (R00156, EC 2.7.4.6). Catalysed by nucleoside-diphosphate kinase: SOTOND6_00530.
Step 3: UTP => CTP. ATP + UTP + Ammonia <=> ADP + Orthophosphate + CTP (R00571, EC 6.3.4.2). Catalysed by CTP synthase: SOTOND6_00188. Alternatively: ATP + UTP + L-Glutamine + H2O <=> ADP + Orthophosphate + CTP + L-Glutamate (R00573, EC 6.3.4.2). Catalysed by CTP synthase: SOTOND6_00188.
Step 4: CTP <=> CDP. ATP + CDP <=> ADP + CTP (R00570, EC 2.7.4.6). Catalysed by nucleoside-diphosphate kinase: SOTOND6_00530.

[Deoxyribonucleotide biosynthesis, ADP/GDP/CDP/UDP => dATP/dGTP/dCTP/dUTP (module M00053, complete in this genome)]
Step 1: ADP => dADP. dADP + Thioredoxin disulfide + H2O <=> Thioredoxin + ADP (R02017, EC 1.17.4.1). Catalysed by ribonucleoside-diphosphate reductase alpha chain: SOTOND6_00883; ribonucleoside-diphosphate reductase beta chain: SOTOND6_00884.
Step 2: dADP => dATP. ATP + dADP <=> ADP + dATP (R01137, EC 2.7.4.6). Catalysed by nucleoside-diphosphate kinase: SOTOND6_00530.
Step 3: New starting compound: GDP => dGDP. dGDP + Thioredoxin disulfide + H2O <=> GDP + Thioredoxin (R02019, EC 1.17.4.1). Catalysed by ribonucleoside-diphosphate reductase alpha chain: SOTOND6_00883; ribonucleoside-diphosphate reductase beta chain: SOTOND6_00884.
Step 4: dGDP => dGTP. ATP + dGDP <=> ADP + dGTP (R01857, EC 2.7.4.6). Catalysed by nucleoside-diphosphate kinase: SOTOND6_00530.
Step 5: New starting compound: CDP => dCDP. dCDP + Thioredoxin disulfide + H2O <=> Thioredoxin + CDP (R02024, EC 1.17.4.1). Catalysed by ribonucleoside-diphosphate reductase alpha chain: SOTOND6_00883; ribonucleoside-diphosphate reductase beta chain: SOTOND6_00884.
Step 6: dCDP <=> dCTP. ATP + dCDP <=> ADP + dCTP (R02326, EC 2.7.4.6). Catalysed by nucleoside-diphosphate kinase: SOTOND6_00530.
Step 7: New starting compound: UDP => dUDP. dUDP + Thioredoxin disulfide + H2O <=> Thioredoxin + UDP (R02018, EC 1.17.4.1). Catalysed by ribonucleoside-diphosphate reductase alpha chain: SOTOND6_00883; ribonucleoside-diphosphate reductase beta chain: SOTOND6_00884.
Step 8: dUDP <=> dUTP. ATP + dUDP <=> ADP + dUTP (R02331, EC 2.7.4.6). Catalysed by nucleoside-diphosphate kinase: SOTOND6_00530.

[Pyrimidine deoxyribonucleotide biosynthesis, UDP => dTTP (module M00938, partly present)]
Step 1: UDP => dUDP. Reaction R02018 (SOTOND6_00883, SOTOND6_00884), as in step 7 of module M00053.
Step 2: dUDP <=> dUTP. Reaction R02331 (SOTOND6_00530), as in step 8 of module M00053.
Step 3: dUTP => dUMP. dUTP + H2O <=> dUMP + Diphosphate (R02100, EC 3.6.1.23). Catalysed by dUTP diphosphatase: SOTOND6_00301.
Step 4: dUMP => dTMP. Reaction R02101 or R06613. No gene is listed for this step.
Step 5: dTMP => dTDP. ATP + dTMP <=> ADP + dTDP (R02094, EC 2.7.4.9). Catalysed by dTMP kinase: SOTOND6_00193.
Step 6: dTDP <=> dTTP. ATP + dTDP <=> ADP + dTTP (R02093, EC 2.7.4.6). Catalysed by nucleoside-diphosphate kinase: SOTOND6_00530.

[Further reactions]
  UMP => Uridine. UMP + H2O <=> Uridine + Orthophosphate (R00963, EC 3.1.3.5). Catalysed by 5'/3'-nucleotidase: SOTOND6_00225.
  dUMP => dUDP. ATP + dUMP <=> ADP + dUDP (R02098, EC 2.7.4.9). Catalysed by dTMP kinase: SOTOND6_00193.
  dUMP => Deoxyuridine. dUMP + H2O <=> Deoxyuridine + Orthophosphate (R02102, EC 3.1.3.5). Catalysed by 5'/3'-nucleotidase: SOTOND6_00225.
  dTMP => Thymidine. dTMP + H2O <=> Thymidine + Orthophosphate (R01569, EC 3.1.3.5). Catalysed by 5'/3'-nucleotidase: SOTOND6_00225.
  dTTP => dTMP. dTTP + H2O <=> dTMP + Diphosphate (R11323, EC 3.6.1.-). Catalysed by nucleoside triphosphate pyrophosphatase: SOTOND6_00365.
  UTP => UMP. UTP + H2O <=> UMP + Diphosphate (R00662, EC 3.6.1.-). Catalysed by nucleoside triphosphate pyrophosphatase: SOTOND6_00365.
  CTP => CMP. CTP + H2O <=> CMP + Diphosphate (R00515, EC 3.6.1.-). Catalysed by nucleoside triphosphate pyrophosphatase: SOTOND6_00365.
  CMP => Cytidine. CMP + H2O <=> Cytidine + Orthophosphate (R00511, EC 3.1.3.5). Catalysed by 5'/3'-nucleotidase: SOTOND6_00225.
  CMP <=> CDP. ATP + CMP <=> ADP + CDP (R00512, EC 2.7.4.25). Catalysed by CMP/dCMP kinase: SOTOND6_00476.
  dCMP => Deoxycytidine. dCMP + H2O <=> Deoxycytidine + Orthophosphate (R01664, EC 3.1.3.5). Catalysed by 5'/3'-nucleotidase: SOTOND6_00225.
  dCMP <=> dCDP. ATP + dCMP <=> ADP + dCDP (R01665, EC 2.7.4.25). Catalysed by CMP/dCMP kinase: SOTOND6_00476.
  2'-Deoxy-5-hydroxymethylcytidine-5'-diphosphate => 2'-Deoxy-5-hydroxymethylcytidine-5'-triphosphate. 2'-Deoxy-5-hydroxymethylcytidine-5'-diphosphate + ATP <=> 2'-Deoxy-5-hydroxymethylcytidine-5'-triphosphate + ADP (R00139, EC 2.7.4.6). Catalysed by nucleoside-diphosphate kinase: SOTOND6_00530.
  dCTP => dUTP. dCTP + H2O <=> dUTP + Ammonia (R02325, EC 3.5.4.13). Catalysed by dCTP deaminase: SOTOND6_00041.
  3'-UMP => Uridine. 3'-UMP + H2O <=> Uridine + Orthophosphate (R01877, EC 3.1.3.6). Catalysed by 5'/3'-nucleotidase: SOTOND6_00225.
  3'-CMP => Cytidine. 3'-CMP + H2O <=> Cytidine + Orthophosphate (R02370, EC 3.1.3.6). Catalysed by 5'/3'-nucleotidase: SOTOND6_00225.

[Compounds on the reference map, across all species]
UDP; DNA; RNA; CMP; CTP; L-Glutamine; UTP; Urea; beta-Alanine; UMP; Uracil; CDP; 5-Phospho-alpha-D-ribose 1-diphosphate; Carbamoyl phosphate; Thymine; Thymidine; 3-Oxopropanoate; dCMP; Orotate; Uridine; (S)-Dihydroorotate; dTDP; dTMP; dUMP; Cytosine; Malonate; 5,6-Dihydrouracil; N-Carbamoyl-L-aspartate; dCTP; dTTP; dUTP; Cytidine; Deoxyuridine; 2-Deoxy-D-ribose 1-phosphate; dCDP; Barbiturate; Deoxycytidine; 3',5'-Cyclic CMP; 3-Hydroxypropanoate; Orotidine 5'-phosphate; Pseudouridine 5'-phosphate; (R)-3-Amino-2-methylpropanoate; dUDP; 3'-UMP; Carbamate; Pseudouridine; Methylmalonate; 2',3'-Cyclic CMP; 2',3'-Cyclic UMP; 5-Methylcytosine; 3-Ureidopropionate; 5-Hydroxymethyldeoxycytidylate; 5-Methylbarbiturate; 3'-CMP; P1,P4-Bis(5'-uridyl) tetraphosphate; 2'-Deoxy-5-hydroxymethylcytidine-5'-diphosphate; 2'-Deoxy-5-hydroxymethylcytidine-5'-triphosphate; 3-Oxo-3-ureidopropanoate; (Z)-3-Ureidoacrylate peracid; (Z)-3-Peroxyaminoacrylate; Aminoacrylate; Ureidoacrylate; 3-Oxo-3-ureidoisobutyrate; (R)-5,6-Dihydrothymine; (R)-3-Ureidoisobutyrate; 3',5'-Cyclic UMP

[Modules complete in this genome]
  Pyrimidine ribonucleotide biosynthesis, UMP => UDP/UTP,CDP/CTP (M00052)
  Deoxyribonucleotide biosynthesis, ADP/GDP/CDP/UDP => dATP/dGTP/dCTP/dUTP (M00053)

[Related pathways]
  Pentose phosphate pathway; Alanine, aspartate and glutamate metabolism; Valine, leucine and isoleucine degradation
